One subsystem of No description (dengxiao01/model_contorl), a genome-scale metabolic model of Caulobacter vibrioides CB15: 3 reactions and 3 genes.
The model file names no subsystems; reactions are grouped by the subsystem or pathway that their identifiers have in BiGG, VMH, KEGG or MetaCyc, so a group may be only a fragment of its pathway.

- (2R,3R)-2,3-dihydroxy-3-methylpentanoate + NADP(+) <=> H(+) + (S)-2-ethyl-2-hydroxy-3-oxobutanoate + NADPH in the generic compartment 1. mnxr145320 (EC 1.1.1.86), encoded by ilvC;CC_2120. Rhea 13493, 13494; MetaNetX MNXR145320.
- acetyl-CoA + 3-methyl-2-oxobutanoate + H2O <=> H(+) + CoA + (2S)-2-isopropylmalate in the generic compartment 1. mnxr188277 (EC 2.3.3.13, 4.1.3.12), encoded by leuA;CC_1541. Rhea 21524, 21525; KEGG R01213; MetaNetX MNXR188277.
- 3-methyl-2-oxobutanoate + H2O <=> (2R)-2,3-dihydroxy-3-methylbutanoate in the generic compartment 1. mnxr97358 (EC 4.2.1.9), encoded by ilvD;CC_3044. Rhea 20936, 20937; KEGG R01209, R04441; MetaNetX MNXR97358.

Subsystem: Valine, leucine, and isoleucine metabolism